4-deoxy-L-threo-hex-4-enopyranuronate degradation in an organism or community that the file does not name
Subsystem of Generated by homology with MetaCyc database (JunGeng/Microbiota-D3), a genome-scale metabolic model of an organism or community that the file does not name. It holds 4 reactions and 5 genes.

1. 2-keto-3-deoxygluconate kinase;2-dehydro-3-deoxygluconokinase;2-keto-3-deoxy-gluconate kinase;2-dehydro-3-deoxy-D-gluconate kinase;2-dehydro-3-deoxygluconate kinase, EC 2.7.1.178, 2.7.1.45
   2-dehydro-3-deoxy-D-gluconate + ATP -> 2-dehydro-3-deoxy-D-gluconate 6-phosphate + ADP + H+  (system)
   Genes: WP_022038552.1 or WP_024853448.1

2. 2-dehydro-3-deoxy-D-gluconate-6-phosphate aldolase;2-keto-3-deoxygluconate 6-phosphate aldolase;2-dehydro-3-deoxy-phosphogluconate aldolase;2-dehydro-3-deoxy-D-gluconate-6-phosphate D-glyceraldehyde-3-phosphate-lyase (pyruvate-forming), EC 4.1.2.55, 4.1.2.14
   2-dehydro-3-deoxy-D-gluconate 6-phosphate -> D-glyceraldehyde 3-phosphate + pyruvate  (system)
   Genes: WP_024853098.1

3. 5-dehydro-4-deoxy-D-glucuronate isomerase;4-deoxy-L-threo-5-hexosulose-uronate ketol-isomerase, EC 5.3.1.17
   5-dehydro-4-deoxy-D-glucuronate <-> 3-deoxy-D-glycero-2,5-hexodiulosonate  (system)
   Genes: WP_024853124.1

4. 2,5-didehydro-3-deoxy-L-galactonate 5-reductase;2-dehydro-3-deoxy-D-gluconate 5-dehydrogenase;2-keto-3-deoxy-D-gluconate dehydrogenase, EC 1.1.1.127
   2-dehydro-3-deoxy-D-gluconate + NAD+ <-> 3-deoxy-D-glycero-2,5-hexodiulosonate + NADH + H+  (system)
   Genes: WP_024853123.1

Genes: WP_024853098.1, WP_022038552.1, WP_024853448.1, WP_024853124.1, WP_024853123.1